# Degradation of flavonoids - Pontibacillus sp. ALD_SL1
KEGG pathway pona00946
Organism: Pontibacillus sp. ALD_SL1 (Prokaryotes > Bacteria > Bacilli > Pontibacillus)
Genes are placed on KEGG's reference pathway by orthology. The organism may not use every step.
Only part of this genome's gene assignments is listed here.
Class: Metabolism > Biosynthesis of other secondary metabolites

Flavonoids are polyphenolic compounds with the C6-C3-C6 skeleton structure. Natural flavonoids, including their O-glycoside and C-glycoside forms, are synthesized as plant secondary metabolites and thus ubiquitously found in foods of plant origin. Because of the potential health benefits of dietary flavonoids, there has been much interest in characterizing the involvement of gut microbiome and identifying key metabolites and their interactions. For example, equol metabolized from soy products is known to have estrogenic activity.

## Reactions
- Daidzin => Daidzein. Daidzin + H2O <=> Daidzein + beta-D-Glucose (R13051, EC 3.2.1.21). Catalysed by beta-glucosidase: IMZ31_06385.
- Genistin => Genistein. Genistin + H2O <=> Genistein + beta-D-Glucose (R13052, EC 3.2.1.21). Catalysed by beta-glucosidase: IMZ31_06385.
- Isoquercitrin => Quercetin. Isoquercitrin + H2O <=> Quercetin + beta-D-Glucose (R13065, EC 3.2.1.21). Catalysed by beta-glucosidase: IMZ31_06385.
- Naringenin 7-O-beta-D-glucoside => Naringenin. Naringenin 7-O-beta-D-glucoside + H2O <=> Naringenin + beta-D-Glucose (R13081, EC 3.2.1.21). Catalysed by beta-glucosidase: IMZ31_06385.
